Pathway: Biosynthesis of secondary metabolites - Endosymbiont of unidentified scaly snail isolate Monju (part 2 of 2)
KEGG pathway enm01110
Organism: Endosymbiont of unidentified scaly snail isolate Monju (Prokaryotes > Bacteria > other Gammaproteobacteria > unclassified Gammaproteobacteria)
Genes are placed on KEGG's reference pathway by orthology. The organism may not use every step.

Trehalose biosynthesis, D-glucose-1P => trehalose (module M00565, partly present)
4) Starch <=> Maltodextrin. Reaction R11261. No gene is listed for this step.
5) Maltodextrin <=> 1-alpha-D-[(1->4)-alpha-D-Glucosyl](n-1)-alpha-D-glucopyranoside. Reaction R01824. No gene is listed for this step.
6) 1-alpha-D-[(1->4)-alpha-D-Glucosyl](n-1)-alpha-D-glucopyranoside <=> alpha,alpha-Trehalose. Reaction R11256. No gene is listed for this step.

C10-C20 isoprenoid biosynthesis, bacteria (module M00364, partly present)
1) Dimethylallyl diphosphate + Isopentenyl diphosphate <=> Geranyl diphosphate. Dimethylallyl diphosphate + Isopentenyl diphosphate <=> Diphosphate + Geranyl diphosphate (R01658, EC 2.5.1.1). Catalysed by farnesyl diphosphate synthase: ispA (EBS_0778).
2) Geranyl diphosphate + Isopentenyl diphosphate <=> trans,trans-Farnesyl diphosphate. Geranyl diphosphate + Isopentenyl diphosphate <=> Diphosphate + trans,trans-Farnesyl diphosphate (R02003, EC 2.5.1.10). Catalysed by farnesyl diphosphate synthase: ispA.
3) trans,trans-Farnesyl diphosphate + Isopentenyl diphosphate <=> Geranylgeranyl diphosphate. Reaction R02061. No gene is listed for this step.

Further reactions
Geranylgeranyl diphosphate <=> Prephytoene diphosphate. 2 Geranylgeranyl diphosphate <=> Diphosphate + Prephytoene diphosphate (R02065, EC 2.5.1.32). Catalysed by 15-cis-phytoene synthase: crtB (EBS_1316).
Prephytoene diphosphate <=> 15-cis-Phytoene. Prephytoene diphosphate <=> Diphosphate + 15-cis-Phytoene (R04218, EC 2.5.1.32). Catalysed by 15-cis-phytoene synthase: crtB.
Acetyl-CoA <=> Acetoacetyl-CoA. 2 Acetyl-CoA <=> CoA + Acetoacetyl-CoA (R00238, EC 2.3.1.9). Catalysed by acetyl-CoA C-acetyltransferase: atoB (EBS_1710).
trans-Anhydromevalonate 5-phosphate <=> Isopentenyl phosphate. trans-Anhydromevalonate 5-phosphate <=> Isopentenyl phosphate + CO2 (R12895, EC 4.1.1.126). Catalysed by flavin prenyltransferase: ubiX.
D-Fructose 6-phosphate <=> D-Mannose 6-phosphate. D-Mannose 6-phosphate <=> D-Fructose 6-phosphate (R00772, EC 5.3.1.8). Catalysed by mannose-1-phosphate guanylyltransferase / mannose-6-phosphate isomerase: cspB (EBS_1441).
D-Mannose 6-phosphate <=> D-Mannose 1-phosphate (R01818, EC 5.4.2.8). Catalysed by phosphomannomutase / phosphoglucomutase: EBS_0293.
D-Mannose 1-phosphate <=> GDP-mannose. GTP + D-Mannose 1-phosphate <=> Diphosphate + GDP-mannose (R00885, EC 2.7.7.13). Catalysed by mannose-1-phosphate guanylyltransferase / mannose-6-phosphate isomerase: cspB.
Anthraniloyl-CoA <=> 2-Methylquinolin-4-ol. Anthraniloyl-CoA + 2 Malonyl-CoA <=> 2-Methylquinolin-4-ol + 3 CO2 + 3 CoA (R12049, EC 2.3.1.-). Catalysed by acyl carrier protein: EBS_1138, acpP (EBS_1198).
Indoleglycerol phosphate <=> Indole. Indoleglycerol phosphate <=> Indole + D-Glyceraldehyde 3-phosphate (R02340, EC 4.2.1.20). Catalysed by tryptophan synthase alpha chain: trpA; tryptophan synthase beta chain: trpB.
L-Methionine <=> S-Adenosyl-L-methionine. Orthophosphate + Diphosphate + S-Adenosyl-L-methionine <=> ATP + L-Methionine + H2O (R00177, EC 2.5.1.6). Catalysed by S-adenosylmethionine synthetase: EBS_1887.
L-Serine <=> O-Acetyl-L-serine. L-Serine + Acetyl-CoA <=> O-Acetyl-L-serine + CoA (R00586, EC 2.3.1.30). Catalysed by serine O-acetyltransferase: cysE (EBS_0962).
Chorismate <=> Prephenate (R01715, EC 5.4.99.5). Catalysed by chorismate mutase / prephenate dehydratase: pheA1 (EBS_1051).
Prephenate <=> Phenylpyruvate. Prephenate <=> Phenylpyruvate + H2O + CO2 (R01373, EC 4.2.1.51). Catalysed by chorismate mutase / prephenate dehydratase: pheA1.
Phenylpyruvate <=> L-Phenylalanine. L-Phenylalanine + 2-Oxoglutarate <=> Phenylpyruvate + L-Glutamate (R00694, EC 2.6.1.1, 2.6.1.9). Catalysed by aspartate aminotransferase: aspB (EBS_1135); histidinol-phosphate aminotransferase: EBS_1052, EBS_2188.
Siroheme <=> 12,18-Didecarboxysiroheme. Siroheme <=> 12,18-Didecarboxysiroheme + 2 CO2 (R12000, EC 4.1.1.111). Catalysed by siroheme decarboxylase: nirGH (EBS_1576), nirL (EBS_1577), nirD (EBS_1578).
L-Arogenate <=> L-Phenylalanine. L-Arogenate <=> L-Phenylalanine + H2O + CO2 (R00691, EC 4.2.1.51). Catalysed by chorismate mutase / prephenate dehydratase: pheA1.
L-Glutamate + L-Cysteine => gamma-L-Glutamyl-L-cysteine. ATP + L-Glutamate + L-Cysteine <=> ADP + Orthophosphate + gamma-L-Glutamyl-L-cysteine (R00894, EC 6.3.2.2). Catalysed by glutamate---cysteine ligase: gshA (EBS_1678).
trans,trans-Farnesyl diphosphate <=> di-trans,poly-cis-Undecaprenyl diphosphate. trans,trans-Farnesyl diphosphate + 8 Isopentenyl diphosphate <=> di-trans,poly-cis-Undecaprenyl diphosphate + 8 Diphosphate (R06447, EC 2.5.1.31). Catalysed by undecaprenyl diphosphate synthase: uppS (EBS_0719).
trans,trans-Farnesyl diphosphate <=> all-trans-Octaprenyl diphosphate. trans,trans-Farnesyl diphosphate + 5 Isopentenyl diphosphate <=> all-trans-Octaprenyl diphosphate + 5 Diphosphate (R09248, EC 2.5.1.90). Catalysed by octaprenyl-diphosphate synthase: ispB (EBS_0561).
Acyl-carrier protein + Malonyl-CoA <=> Malonyl-[acyl-carrier protein]. Malonyl-CoA + Acyl-carrier protein <=> CoA + Malonyl-[acyl-carrier protein] (R01626, EC 2.3.1.39). Catalysed by [acyl-carrier-protein] S-malonyltransferase: fabD (EBS_1200).
Acetyl-CoA <=> Malonyl-CoA. ATP + Acetyl-CoA + HCO3- <=> ADP + Orthophosphate + Malonyl-CoA (R00742, EC 6.4.1.2). Catalysed by acetyl-CoA carboxylase, biotin carboxylase subunit: accC (EBS_1967); acetyl-CoA carboxylase carboxyl transferase subunit alpha: accA (EBS_1445); acetyl-CoA carboxylase carboxyl transferase subunit beta: accD (EBS_1222); acetyl-CoA carboxylase biotin carboxyl carrier protein: accB (EBS_1966).
Acetate <=> Acetyl-CoA. ATP + Acetate + CoA <=> AMP + Diphosphate + Acetyl-CoA (R00235, EC 6.2.1.1). Catalysed by acetyl-CoA synthetase: acs (EBS_1836).
Malonyl-CoA <=> Dodecanoyl-[acyl-carrier protein]. Malonyl-CoA + Acetyl-CoA <=> Dodecanoyl-[acyl-carrier protein] (R11671). Catalysed by 3-oxoacyl-[acyl-carrier protein] reductase: EBS_1199; enoyl-[acyl-carrier protein] reductase I: fabI (EBS_1357); [acyl-carrier-protein] S-malonyltransferase: fabD.
L-Aspartate <=> Oxaloacetate. L-Aspartate + 2-Oxoglutarate <=> Oxaloacetate + L-Glutamate (R00355, EC 2.6.1.1). Catalysed by aspartate aminotransferase: aspB.
Pyruvate <=> Phosphoenolpyruvate. ATP + Pyruvate <=> ADP + Phosphoenolpyruvate (R00200, EC 2.7.1.40). Catalysed by pyruvate kinase: pyk (EBS_1882).
Pyruvate <=> Acetyl-CoA. Pyruvate + CoA + NAD+ <=> Acetyl-CoA + CO2 + NADH + H+ (R00209, EC 1.2.1.104). Catalysed by pyruvate dehydrogenase E1 component: aceE (EBS_0556); dihydrolipoyl dehydrogenase: EBS_0558, EBS_1470; pyruvate dehydrogenase E2 component (dihydrolipoyllysine-residue acetyltransferase): aceF (EBS_0557).
4-Coumarate <=> 4-Hydroxystyrene. 4-Coumarate <=> 4-Hydroxystyrene + CO2 (R02952, EC 4.1.1.102). Catalysed by flavin prenyltransferase: ubiX.
L-Tyrosine <=> 3-(4-Hydroxyphenyl)pyruvate. L-Tyrosine + 2-Oxoglutarate <=> 3-(4-Hydroxyphenyl)pyruvate + L-Glutamate (R00734, EC 2.6.1.1, 2.6.1.9). Catalysed by aspartate aminotransferase: aspB; histidinol-phosphate aminotransferase: EBS_1052, EBS_2188.
Dimethylallyl diphosphate <=> tRNA containing 6-isopentenyladenosine. Dimethylallyl diphosphate + tRNA adenine <=> Diphosphate + tRNA containing 6-isopentenyladenosine (R01122, EC 2.5.1.75). Catalysed by tRNA dimethylallyltransferase: miaA (EBS_0851).
Dimethylallyl diphosphate <=> 1-Hydroxy-2-methyl-2-butenyl 4-diphosphate. Dimethylallyl diphosphate + 2 Oxidized ferredoxin + H2O <=> 1-Hydroxy-2-methyl-2-butenyl 4-diphosphate + 2 Reduced ferredoxin + 2 H+ (R08210, EC 1.17.7.4). Catalysed by 4-hydroxy-3-methylbut-2-en-1-yl diphosphate reductase: lytB.
Menaquinone <=> Menaquinol. Menaquinone + H+ + NADH <=> Menaquinol + NAD+ (R02964, EC 1.6.5.2). Catalysed by NAD(P)H dehydrogenase (quinone): wrbA (EBS_0742).
Phylloquinol <=> Phylloquinone. Phylloquinone + NADH + H+ <=> Phylloquinol + NAD+ (R03816, EC 1.6.5.2). Catalysed by NAD(P)H dehydrogenase (quinone): wrbA.
2-Oxoglutarate <=> Succinyl-CoA. 2-Oxoglutarate + CoA + NAD+ <=> Succinyl-CoA + CO2 + NADH + H+ (R08549, EC 1.2.1.105). Catalysed by 2-oxoglutarate dehydrogenase E1 component: sucA (EBS_0588); dihydrolipoyl dehydrogenase: EBS_0558, EBS_1470; 2-oxoglutarate dehydrogenase E2 component (dihydrolipoamide succinyltransferase): sucB (EBS_0587).
L-Glutamate <=> 2-Oxoglutarate. 2 L-Glutamate + NADP+ <=> L-Glutamine + 2-Oxoglutarate + NADPH + H+ (R00114, EC 1.4.1.13). Catalysed by glutamate synthase (NADPH) large chain: gltB (EBS_2351); glutamate synthase (NADPH) small chain: gltD (EBS_2350).
L-Glutamate <=> L-Glutamyl 5-phosphate. ATP + L-Glutamate <=> ADP + L-Glutamyl 5-phosphate (R00239, EC 2.7.2.11). Catalysed by glutamate 5-kinase: proB (EBS_0565).
L-Glutamate <=> N-Acetyl-L-glutamate. Acetyl-CoA + L-Glutamate <=> CoA + N-Acetyl-L-glutamate (R00259, EC 2.3.1.1). Catalysed by glutamate N-acetyltransferase / amino-acid N-acetyltransferase: argJ (EBS_0442); amino-acid N-acetyltransferase: argA (EBS_1706).
N-Acetyl-L-glutamate <=> N-Acetyl-L-glutamate 5-phosphate. ATP + N-Acetyl-L-glutamate <=> ADP + N-Acetyl-L-glutamate 5-phosphate (R02649, EC 2.7.2.8). Catalysed by acetylglutamate kinase: argB (EBS_0294).
Uroporphyrinogen I <=> Coproporphyrinogen I. Uroporphyrinogen I <=> Coproporphyrinogen I + 4 CO2 (R04972, EC 4.1.1.37). Catalysed by uroporphyrinogen decarboxylase: hemE.
Heme <=> Heme O. Heme + H2O + trans,trans-Farnesyl diphosphate <=> Heme O + Diphosphate (R07411, EC 2.5.1.141). Catalysed by heme o synthase: cyoE (EBS_0249).
3-Phospho-D-glycerate <=> 3-Phospho-D-glyceroyl phosphate. ATP + 3-Phospho-D-glycerate <=> ADP + 3-Phospho-D-glyceroyl phosphate (R01512, EC 2.7.2.3). Catalysed by phosphoglycerate kinase: pgk (EBS_1883).
3-Phospho-D-glycerate <=> 3-Phosphonooxypyruvate. 3-Phospho-D-glycerate + NAD+ <=> 3-Phosphonooxypyruvate + NADH + H+ (R01513, EC 1.1.1.95). Catalysed by D-3-phosphoglycerate dehydrogenase / 2-oxoglutarate reductase: serA (EBS_1050).
L-Serine <=> Pyruvate. L-Serine <=> Pyruvate + Ammonia (R00220, EC 4.3.1.17, 4.3.1.19). Catalysed by L-serine dehydratase: sdaA (EBS_0985); threonine dehydratase: ilvA (EBS_2339).
L-Serine <=> O-Phospho-L-serine. O-Phospho-L-serine + H2O <=> L-Serine + Orthophosphate (R00582, EC 3.1.3.3). Catalysed by phosphoserine phosphatase: serB (EBS_2124).
O-Phospho-L-serine <=> 3-Phosphonooxypyruvate. O-Phospho-L-serine + 2-Oxoglutarate <=> 3-Phosphonooxypyruvate + L-Glutamate (R04173, EC 2.6.1.52). Catalysed by phosphoserine aminotransferase: serC (EBS_1049).
L-Homocysteine <=> L-Methionine. 5-Methyltetrahydrofolate + L-Homocysteine <=> Tetrahydrofolate + L-Methionine (R00946, EC 2.1.1.13). Catalysed by 5-methyltetrahydrofolate--homocysteine methyltransferase: metH (EBS_0380).
2-(2'-Methylthio)ethylmalic acid <=> 3-(2'-Methylthio)ethylmalic acid (R08620, EC 4.2.1.170). Catalysed by 3-isopropylmalate/(R)-2-methylmalate dehydratase large subunit: leuC.
2-Oxo-5-methylthiopentanoic acid <=> Homomethionine. 2-Oxo-5-methylthiopentanoic acid + L-Amino acid <=> Homomethionine + 2-Oxo acid (R08622, EC 2.6.1.-). Catalysed by branched-chain amino acid aminotransferase: EBS_1057, EBS_1955.
L-Homocysteine <=> L-Methionine. 5-Methyltetrahydropteroyltri-L-glutamate + L-Homocysteine <=> Tetrahydropteroyltri-L-glutamate + L-Methionine (R04405, EC 2.1.1.14). Catalysed by 5-methyltetrahydropteroyltriglutamate--homocysteine methyltransferase: metE (EBS_2154).
2-Phospho-D-glycerate <=> Phosphoenolpyruvate. 2-Phospho-D-glycerate <=> Phosphoenolpyruvate + H2O (R00658, EC 4.2.1.11). Catalysed by enolase 1/2/3: eno (EBS_1336).
2-Phospho-D-glycerate <=> 3-Phospho-D-glycerate (R01518, EC 5.4.2.12). Catalysed by 2,3-bisphosphoglycerate-independent phosphoglycerate mutase: EBS_0053.
Ammonia <=> L-Glutamine. L-Glutamine + H2O <=> L-Glutamate + Ammonia (R00256, EC 6.3.5.5). Catalysed by carbamoyl-phosphate synthase large subunit: EBS_1513; carbamoyl-phosphate synthase small subunit: carA.
L-Proline <=> (S)-1-Pyrroline-5-carboxylate. L-Proline + NAD+ <=> (S)-1-Pyrroline-5-carboxylate + NADH + H+ (R01248, EC 1.5.1.2). Catalysed by pyrroline-5-carboxylate reductase: proC (EBS_0305).
L-Proline <=> (S)-1-Pyrroline-5-carboxylate. L-Proline + NADP+ <=> (S)-1-Pyrroline-5-carboxylate + NADPH + H+ (R01251, EC 1.5.1.2). Catalysed by pyrroline-5-carboxylate reductase: proC.
CDP-diacylglycerol <=> Phosphatidylserine. CDP-diacylglycerol + L-Serine <=> CMP + Phosphatidylserine (R01800, EC 2.7.8.8). Catalysed by CDP-diacylglycerol---serine O-phosphatidyltransferase: pssA (EBS_1747).
Phosphatidylserine <=> Phosphatidylethanolamine. Phosphatidylserine <=> Phosphatidylethanolamine + CO2 (R02055, EC 4.1.1.65). Catalysed by phosphatidylserine decarboxylase: psd (EBS_0808).
Phosphatidate <=> CDP-diacylglycerol. CTP + Phosphatidate <=> Diphosphate + CDP-diacylglycerol (R01799, EC 2.7.7.41). Catalysed by phosphatidate cytidylyltransferase: EBS_0720.
Phosphatidate <=> 1-Acyl-sn-glycerol 3-phosphate. Phosphatidate + CoA <=> 1-Acyl-sn-glycerol 3-phosphate + Acyl-CoA (R02241, EC 2.3.1.51). Catalysed by 1-acyl-sn-glycerol-3-phosphate acyltransferase: EBS_0005.
1,2-Diacyl-sn-glycerol <=> Phosphatidate. ATP + 1,2-Diacyl-sn-glycerol <=> ADP + Phosphatidate (R02240, EC 2.7.1.107). Catalysed by diacylglycerol kinase (ATP): dgkA (EBS_2317).
ADP <=> ATP. ATP + NDP <=> ADP + Nucleoside triphosphate (R00331, EC 2.7.4.6). Catalysed by nucleoside-diphosphate kinase: ndk (EBS_0973).
L-Glutamate 5-semialdehyde <=> L-Glutamyl 5-phosphate. L-Glutamate 5-semialdehyde + Orthophosphate + NADP+ <=> L-Glutamyl 5-phosphate + NADPH + H+ (R03313, EC 1.2.1.41). Catalysed by glutamate-5-semialdehyde dehydrogenase: proA (EBS_2260).
N-Acetyl-L-glutamate 5-semialdehyde <=> N-Acetyl-L-glutamate 5-phosphate. N-Acetyl-L-glutamate 5-semialdehyde + Orthophosphate + NADP+ <=> N-Acetyl-L-glutamate 5-phosphate + NADPH + H+ (R03443, EC 1.2.1.38). Catalysed by N-acetyl-gamma-glutamyl-phosphate reductase: argC (EBS_2040).
S-Adenosylmethioninamine + Putrescine <=> Spermidine. S-Adenosylmethioninamine + Putrescine <=> 5'-Methylthioadenosine + Spermidine (R01920, EC 2.5.1.16). Catalysed by spermidine synthase: EBS_0672, speE (EBS_2158).
sn-Glycerol 3-phosphate <=> Glycerone phosphate. sn-Glycerol 3-phosphate + NAD+ <=> Glycerone phosphate + NADH + H+ (R00842, EC 1.1.1.94). Catalysed by glycerol-3-phosphate dehydrogenase (NAD(P)+): gpsA (EBS_0057).
sn-Glycerol 3-phosphate <=> Glycerone phosphate. sn-Glycerol 3-phosphate + NADP+ <=> Glycerone phosphate + NADPH + H+ (R00844, EC 1.1.1.94). Catalysed by glycerol-3-phosphate dehydrogenase (NAD(P)+): gpsA.
sn-Glycerol 3-phosphate <=> Glycerone phosphate. sn-Glycerol 3-phosphate + FAD <=> Glycerone phosphate + FADH2 (R00848, EC 1.1.5.3). Catalysed by glycerol-3-phosphate dehydrogenase subunit C: EBS_0754.
sn-Glycerol 3-phosphate <=> 1-Acyl-sn-glycerol 3-phosphate. Acyl phosphate + sn-Glycerol 3-phosphate <=> 1-Acyl-sn-glycerol 3-phosphate + Orthophosphate (R12241, EC 2.3.1.275). Catalysed by acyl phosphate:glycerol-3-phosphate acyltransferase: plsY (EBS_0536).
D-Ribulose 5-phosphate <=> D-Xylulose 5-phosphate (R01529, EC 5.1.3.1). Catalysed by ribulose-phosphate 3-epimerase: rpe (EBS_2072).
2-Polyprenyl-6-methoxy-1,4-benzoquinone <=> 2-Polyprenyl-3-methyl-6-methoxy-1,4-benzoquinone. 2-Polyprenyl-6-methoxy-1,4-benzoquinone + S-Adenosyl-L-methionine <=> 2-Polyprenyl-3-methyl-6-methoxy-1,4-benzoquinone + S-Adenosyl-L-homocysteine (R08774). Catalysed by demethylmenaquinone methyltransferase / 2-methoxy-6-polyprenyl-1,4-benzoquinol methylase: ubiE.
2-Polyprenyl-3-methyl-6-methoxy-1,4-benzoquinone <=> 2-Polyprenyl-3-methyl-5-hydroxy-6-methoxy-1,4-benzoquinone. 2-Polyprenyl-3-methyl-6-methoxy-1,4-benzoquinone + Reduced acceptor + Oxygen <=> 2-Polyprenyl-3-methyl-5-hydroxy-6-methoxy-1,4-benzoquinone + Acceptor + H2O (R08775, EC 1.14.13.-). Catalysed by 3-demethoxyubiquinol 3-hydroxylase: EBS_2346.
D-Fructose 6-phosphate <=> D-Fructose 1,6-bisphosphate. ATP + D-Fructose 6-phosphate <=> ADP + D-Fructose 1,6-bisphosphate (R00756, EC 2.7.1.11). Catalysed by ATP-dependent phosphofructokinase / diphosphate-dependent phosphofructokinase: pfk (EBS_0120).
D-Fructose 1,6-bisphosphate <=> Glycerone phosphate + D-Glyceraldehyde 3-phosphate (R01068, EC 4.1.2.13). Catalysed by fructose-bisphosphate aldolase, class II: fbaA (EBS_1881).
D-Glyceraldehyde 3-phosphate <=> Glycerone phosphate (R01015, EC 5.3.1.1). Catalysed by triosephosphate isomerase (TIM): tpiA (EBS_1506).
D-Glyceraldehyde 3-phosphate <=> 3-Phospho-D-glyceroyl phosphate. D-Glyceraldehyde 3-phosphate + Orthophosphate + NAD+ <=> 3-Phospho-D-glyceroyl phosphate + NADH + H+ (R01061, EC 1.2.1.12). Catalysed by glyceraldehyde 3-phosphate dehydrogenase (phosphorylating): gapA (EBS_1884).
D-Glyceraldehyde 3-phosphate + D-Fructose 6-phosphate <=> D-Erythrose 4-phosphate + D-Xylulose 5-phosphate. D-Fructose 6-phosphate + D-Glyceraldehyde 3-phosphate <=> D-Erythrose 4-phosphate + D-Xylulose 5-phosphate (R01067, EC 2.2.1.1). Catalysed by transketolase: tktA (EBS_1885).
D-Glyceraldehyde 3-phosphate + Sedoheptulose 7-phosphate <=> D-Xylulose 5-phosphate + D-Ribose 5-phosphate. Sedoheptulose 7-phosphate + D-Glyceraldehyde 3-phosphate <=> D-Ribose 5-phosphate + D-Xylulose 5-phosphate (R01641, EC 2.2.1.1). Catalysed by transketolase: tktA.
D-Ribose 5-phosphate <=> 5-Phospho-alpha-D-ribose 1-diphosphate. ATP + D-Ribose 5-phosphate <=> AMP + 5-Phospho-alpha-D-ribose 1-diphosphate (R01049, EC 2.7.6.1). Catalysed by ribose-phosphate pyrophosphokinase: EBS_0162, EBS_0374.
D-Ribose 5-phosphate <=> D-Ribulose 5-phosphate (R01056, EC 5.3.1.6). Catalysed by ribose 5-phosphate isomerase A: rpiA (EBS_2340).
D-Fructose 6-phosphate <=> D-Fructose 1,6-bisphosphate. Diphosphate + D-Fructose 6-phosphate <=> Orthophosphate + D-Fructose 1,6-bisphosphate (R00764, EC 2.7.1.90). Catalysed by ATP-dependent phosphofructokinase / diphosphate-dependent phosphofructokinase: pfk.
2-Oxoadipate <=> Glutaryl-CoA. 2-Oxoadipate + CoA + NAD+ <=> Glutaryl-CoA + CO2 + NADH + H+ (R01933, EC 1.2.1.-). Catalysed by dihydrolipoyl dehydrogenase: EBS_0558, EBS_1470; 2-oxoglutarate dehydrogenase E2 component (dihydrolipoamide succinyltransferase): sucB.
Indole <=> L-Tryptophan. L-Serine + Indole <=> L-Tryptophan + H2O (R00674, EC 4.2.1.20). Catalysed by tryptophan synthase alpha chain: trpA; tryptophan synthase beta chain: trpB.
S-Adenosyl-L-methionine <=> S-Adenosylmethioninamine. S-Adenosyl-L-methionine + H+ <=> S-Adenosylmethioninamine + CO2 (R00178, EC 4.1.1.50). Catalysed by S-adenosylmethionine decarboxylase: speD (EBS_0353).
L-Arginine <=> Agmatine. L-Arginine <=> Agmatine + CO2 (R00566, EC 4.1.1.19). Catalysed by arginine decarboxylase: speA (EBS_2152).
Prephenate <=> 3-(4-Hydroxyphenyl)pyruvate. Prephenate + NAD+ <=> 3-(4-Hydroxyphenyl)pyruvate + CO2 + NADH + H+ (R01728, EC 1.3.1.12). Catalysed by prephenate dehydrogenase: EBS_1053.
Isocitrate <=> Oxalosuccinate. Isocitrate + NADP+ <=> Oxalosuccinate + NADPH + H+ (R01899, EC 1.1.1.42). Catalysed by isocitrate dehydrogenase: icd (EBS_1557).
Oxalosuccinate <=> 2-Oxoglutarate. Oxalosuccinate <=> 2-Oxoglutarate + CO2 (R00268, EC 1.1.1.42). Catalysed by isocitrate dehydrogenase: icd.
(S)-Malate <=> Fumarate. (S)-Malate <=> Fumarate + H2O (R01082, EC 4.2.1.2). Catalysed by fumarate hydratase, class I: fumA (EBS_0586).
D-Glucose 1-phosphate <=> alpha-D-Glucose 6-phosphate (R00959, EC 5.4.2.2). Catalysed by phosphoglucomutase: EBS_1464; phosphomannomutase / phosphoglucomutase: EBS_0293.
alpha-D-Glucose 6-phosphate <=> beta-D-Glucose 6-phosphate (R02739, EC 5.3.1.9). Catalysed by glucose-6-phosphate isomerase: pgi (EBS_1602).
beta-D-Glucose 6-phosphate <=> D-Glucono-1,5-lactone 6-phosphate. beta-D-Glucose 6-phosphate + NADP+ <=> D-Glucono-1,5-lactone 6-phosphate + NADPH + H+ (R02736, EC 1.1.1.363, 1.1.1.49). Catalysed by glucose-6-phosphate 1-dehydrogenase: zwf (EBS_2228).
D-Glucono-1,5-lactone 6-phosphate <=> 6-Phospho-D-gluconate. D-Glucono-1,5-lactone 6-phosphate + H2O <=> 6-Phospho-D-gluconate (R02035, EC 3.1.1.31). Catalysed by 6-phosphogluconolactonase: pgl (EBS_2229).
6-Phospho-D-gluconate <=> D-Ribulose 5-phosphate. 6-Phospho-D-gluconate + NADP+ <=> D-Ribulose 5-phosphate + CO2 + NADPH + H+ (R01528, EC 1.1.1.44). Catalysed by 6-phosphogluconate dehydrogenase: gnd (EBS_2227).
6-Phospho-D-gluconate <=> D-Ribulose 5-phosphate. 6-Phospho-D-gluconate + NAD+ <=> D-Ribulose 5-phosphate + CO2 + NADH + H+ (R10221, EC 1.1.1.343). Catalysed by 6-phosphogluconate dehydrogenase: gnd.
beta-D-Glucose 6-phosphate <=> D-Glucono-1,5-lactone 6-phosphate. beta-D-Glucose 6-phosphate + NAD+ <=> D-Glucono-1,5-lactone 6-phosphate + NADH + H+ (R10907, EC 1.1.1.363). Catalysed by glucose-6-phosphate 1-dehydrogenase: zwf.
alpha-D-Glucose 6-phosphate <=> beta-D-Fructose 6-phosphate (R02740, EC 5.3.1.9). Catalysed by glucose-6-phosphate isomerase: pgi.
alpha-D-Glucose 6-phosphate <=> D-Fructose 6-phosphate (R13199, EC 5.3.1.9). Catalysed by glucose-6-phosphate isomerase: pgi.
D-Glucose 1-phosphate <=> D-Glucose 6-phosphate (R08639, EC 5.4.2.2). Catalysed by phosphoglucomutase: EBS_1464; phosphomannomutase / phosphoglucomutase: EBS_0293.
D-Glucose 6-phosphate <=> D-Glucose. ATP + D-Glucose <=> ADP + D-Glucose 6-phosphate (R00299, EC 2.7.1.2). Catalysed by glucokinase: glk (EBS_2230).
D-Glucose 6-phosphate <=> D-Fructose 6-phosphate (R00771, EC 5.3.1.9). Catalysed by glucose-6-phosphate isomerase: pgi.
D-Glucose 6-phosphate <=> 1D-myo-Inositol 3-phosphate (R07324, EC 5.5.1.4). Catalysed by myo-inositol-1-phosphate synthase: EBS_0411.
1D-myo-Inositol 3-phosphate <=> myo-Inositol. 1D-myo-Inositol 3-phosphate + H2O <=> myo-Inositol + Orthophosphate (R01187, EC 3.1.3.25). Catalysed by myo-inositol-1(or 4)-monophosphatase: EBS_0547, EBS_0943.
Starch <=> D-Glucose 1-phosphate. Starch + Orthophosphate <=> Amylose + D-Glucose 1-phosphate (R02111, EC 2.4.1.1). Catalysed by glycogen phosphorylase: glgP (EBS_2236); 4-alpha-glucanotransferase: malQ (EBS_2233).
L-Homoserine <=> O-Succinyl-L-homoserine. Succinyl-CoA + L-Homoserine <=> CoA + O-Succinyl-L-homoserine (R01777, EC 2.3.1.46). Catalysed by homoserine O-succinyltransferase/O-acetyltransferase: metA (EBS_0941).
Succinate <=> Succinyl-CoA. ATP + Succinate + CoA <=> ADP + Orthophosphate + Succinyl-CoA (R00405, EC 6.2.1.5). Catalysed by succinyl-CoA synthetase alpha subunit: sucD (EBS_0461); succinyl-CoA synthetase beta subunit: sucC (EBS_0462).
Succinate <=> Fumarate. Quinone + Succinate <=> Hydroquinone + Fumarate (R02164, EC 1.3.5.1). Catalysed by succinate dehydrogenase flavoprotein subunit: sdhA (EBS_1271); succinate dehydrogenase iron-sulfur subunit: sdhB (EBS_1270); succinate dehydrogenase cytochrome b subunit: sdhC (EBS_1273); succinate dehydrogenase membrane anchor subunit: sdhD (EBS_1272).
L-Threonine <=> 2-Oxobutanoate. L-Threonine <=> 2-Oxobutanoate + Ammonia (R00996, EC 4.3.1.19). Catalysed by threonine dehydratase: ilvA.
Fe-coproporphyrin III <=> Coproporphyrin III. Fe-coproporphyrin III + 2 H+ <=> Coproporphyrin III + Fe2+ (R11329, EC 4.99.1.9). Catalysed by protoporphyrin/coproporphyrin ferrochelatase: hemH.
Aminofructose 6-phosphate <=> Iminoerythrose 4-phosphate. Aminofructose 6-phosphate + D-Ribose 5-phosphate <=> Iminoerythrose 4-phosphate + Sedoheptulose 7-phosphate (R06590, EC 2.2.1.1). Catalysed by transketolase: tktA.
AMP <=> ADP. ATP + AMP <=> 2 ADP (R00127, EC 2.7.4.3). Catalysed by adenylate kinase: EBS_0122, EBS_1405, EBS_1406.
IMP <=> 1-(5'-Phosphoribosyl)-5-formamido-4-imidazolecarboxamide. IMP + H2O <=> 1-(5'-Phosphoribosyl)-5-formamido-4-imidazolecarboxamide (R01127, EC 3.5.4.10). Catalysed by phosphoribosylaminoimidazolecarboxamide formyltransferase / IMP cyclohydrolase: purH (EBS_1972).
IMP <=> Xanthosine 5'-phosphate. IMP + NAD+ + H2O <=> Xanthosine 5'-phosphate + NADH + H+ (R01130, EC 1.1.1.205). Catalysed by IMP dehydrogenase: guaB (EBS_1404).
Xanthosine 5'-phosphate <=> Xanthosine. Xanthosine 5'-phosphate + H2O <=> Xanthosine + Orthophosphate (R02719, EC 3.1.3.5). Catalysed by 5'/3'-nucleotidase: surE (EBS_1262).
Sulfate <=> Adenylyl sulfate. ATP + Sulfate <=> Diphosphate + Adenylyl sulfate (R00529, EC 2.7.7.4). Catalysed by sulfate adenylyltransferase: met3 (EBS_1086).
L-Asparagine <=> L-Aspartate. ATP + L-Aspartate + L-Glutamine + H2O <=> AMP + Diphosphate + L-Asparagine + L-Glutamate (R00578, EC 6.3.5.4). Catalysed by asparagine synthase (glutamine-hydrolysing): asnB (EBS_0509).
N-Acetylornithine <=> L-Ornithine. N-Acetylornithine + H2O <=> Acetate + L-Ornithine (R00669, EC 3.5.1.16). Catalysed by acetylornithine deacetylase: argE (EBS_1703).
5-Phosphoribosylamine <=> 5-Phospho-alpha-D-ribose 1-diphosphate. 5-Phosphoribosylamine + Diphosphate + L-Glutamate <=> L-Glutamine + 5-Phospho-alpha-D-ribose 1-diphosphate + H2O (R01072, EC 2.4.2.14). Catalysed by amidophosphoribosyltransferase: purF (EBS_1216).
L-Leucine <=> 4-Methyl-2-oxopentanoate. L-Leucine + 2-Oxoglutarate <=> 4-Methyl-2-oxopentanoate + L-Glutamate (R01090, EC 2.6.1.42). Catalysed by branched-chain amino acid aminotransferase: EBS_1057, EBS_1955.
beta-D-Glucose <=> beta-D-Glucose 6-phosphate. ATP + beta-D-Glucose <=> ADP + beta-D-Glucose 6-phosphate (R01600, EC 2.7.1.2). Catalysed by glucokinase: glk.
alpha-D-Glucose <=> alpha-D-Glucose 6-phosphate. ATP + alpha-D-Glucose <=> ADP + alpha-D-Glucose 6-phosphate (R01786, EC 2.7.1.2). Catalysed by glucokinase: glk.
(S)-3-Hydroxybutanoyl-CoA <=> Acetoacetyl-CoA. (S)-3-Hydroxybutanoyl-CoA + NAD+ <=> Acetoacetyl-CoA + NADH + H+ (R01975, EC 1.1.1.35). Catalysed by 3-hydroxyacyl-CoA dehydrogenase / enoyl-CoA hydratase / 3-hydroxybutyryl-CoA epimerase: EBS_1158.
N-Acetylornithine <=> N-Acetyl-L-glutamate 5-semialdehyde. N-Acetylornithine + 2-Oxoglutarate <=> N-Acetyl-L-glutamate 5-semialdehyde + L-Glutamate (R02283, EC 2.6.1.11). Catalysed by acetylornithine/N-succinyldiaminopimelate aminotransferase: argD (EBS_0506).
(S)-3-Hydroxybutanoyl-CoA <=> Crotonoyl-CoA. (S)-3-Hydroxybutanoyl-CoA <=> Crotonoyl-CoA + H2O (R03026, EC 4.2.1.17). Catalysed by 3-hydroxyacyl-CoA dehydrogenase / enoyl-CoA hydratase / 3-hydroxybutyryl-CoA epimerase: EBS_1158.
5-Phosphoribosylamine <=> 5'-Phosphoribosylglycinamide. ATP + 5-Phosphoribosylamine + Glycine <=> ADP + Orthophosphate + 5'-Phosphoribosylglycinamide (R04144, EC 6.3.4.13). Catalysed by phosphoribosylamine---glycine ligase: purD (EBS_1986).
5'-Phosphoribosylglycinamide <=> 5'-Phosphoribosyl-N-formylglycinamide. 10-Formyltetrahydrofolate + 5'-Phosphoribosylglycinamide <=> Tetrahydrofolate + 5'-Phosphoribosyl-N-formylglycinamide (R04325, EC 2.1.2.2). Catalysed by phosphoribosylglycinamide formyltransferase 1: purN (EBS_0735).
5'-Phosphoribosyl-N-formylglycinamide <=> 2-(Formamido)-N1-(5'-phosphoribosyl)acetamidine. ATP + 5'-Phosphoribosyl-N-formylglycinamide + L-Glutamine + H2O <=> ADP + Orthophosphate + 2-(Formamido)-N1-(5'-phosphoribosyl)acetamidine + L-Glutamate (R04463, EC 6.3.5.3). Catalysed by phosphoribosylformylglycinamidine synthase: purL (EBS_1824).
2-(Formamido)-N1-(5'-phosphoribosyl)acetamidine <=> Aminoimidazole ribotide. ATP + 2-(Formamido)-N1-(5'-phosphoribosyl)acetamidine <=> ADP + Orthophosphate + Aminoimidazole ribotide (R04208, EC 6.3.3.1). Catalysed by phosphoribosylformylglycinamidine cyclo-ligase: purM (EBS_0736).
Aminoimidazole ribotide <=> 5-Carboxyamino-1-(5-phospho-D-ribosyl)imidazole. ATP + Aminoimidazole ribotide + HCO3- <=> ADP + Orthophosphate + 5-Carboxyamino-1-(5-phospho-D-ribosyl)imidazole (R07404, EC 6.3.4.18). Catalysed by 5-(carboxyamino)imidazole ribonucleotide synthase: purK (EBS_0686).
5-Carboxyamino-1-(5-phospho-D-ribosyl)imidazole <=> 1-(5-Phospho-D-ribosyl)-5-amino-4-imidazolecarboxylate (R07405, EC 5.4.99.18). Catalysed by 5-(carboxyamino)imidazole ribonucleotide mutase: purE (EBS_0685).
1-(5-Phospho-D-ribosyl)-5-amino-4-imidazolecarboxylate <=> 1-(5'-Phosphoribosyl)-5-amino-4-(N-succinocarboxamide)-imidazole. ATP + 1-(5-Phospho-D-ribosyl)-5-amino-4-imidazolecarboxylate + L-Aspartate <=> ADP + Orthophosphate + 1-(5'-Phosphoribosyl)-5-amino-4-(N-succinocarboxamide)-imidazole (R04591, EC 6.3.2.6). Catalysed by phosphoribosylaminoimidazole-succinocarboxamide synthase: purC (EBS_1878).
1-(5'-Phosphoribosyl)-5-amino-4-(N-succinocarboxamide)-imidazole <=> 1-(5'-Phosphoribosyl)-5-amino-4-imidazolecarboxamide. 1-(5'-Phosphoribosyl)-5-amino-4-(N-succinocarboxamide)-imidazole <=> Fumarate + 1-(5'-Phosphoribosyl)-5-amino-4-imidazolecarboxamide (R04559, EC 4.3.2.2). Catalysed by adenylosuccinate lyase: purB (EBS_1092).
1-(5'-Phosphoribosyl)-5-amino-4-imidazolecarboxamide <=> 1-(5'-Phosphoribosyl)-5-formamido-4-imidazolecarboxamide. 10-Formyltetrahydrofolate + 1-(5'-Phosphoribosyl)-5-amino-4-imidazolecarboxamide <=> Tetrahydrofolate + 1-(5'-Phosphoribosyl)-5-formamido-4-imidazolecarboxamide (R04560, EC 2.1.2.3). Catalysed by phosphoribosylaminoimidazolecarboxamide formyltransferase / IMP cyclohydrolase: purH.
(2S,3S)-3-Hydroxy-2-methylbutanoyl-CoA <=> 2-Methylacetoacetyl-CoA. (2S,3S)-3-Hydroxy-2-methylbutanoyl-CoA + NAD+ <=> 2-Methylacetoacetyl-CoA + NADH + H+ (R04203, EC 1.1.1.35). Catalysed by 3-hydroxyacyl-CoA dehydrogenase / enoyl-CoA hydratase / 3-hydroxybutyryl-CoA epimerase: EBS_1158.
(2S,3S)-3-Hydroxy-2-methylbutanoyl-CoA <=> 2-Methylbut-2-enoyl-CoA. (2S,3S)-3-Hydroxy-2-methylbutanoyl-CoA <=> 2-Methylbut-2-enoyl-CoA + H2O (R04204, EC 4.2.1.17). Catalysed by 3-hydroxyacyl-CoA dehydrogenase / enoyl-CoA hydratase / 3-hydroxybutyryl-CoA epimerase: EBS_1158.
2-Octaprenyl-6-methoxy-1,4-benzoquinone <=> 2-Octaprenyl-3-methyl-6-methoxy-1,4-benzoquinone. 2-Octaprenyl-6-methoxy-1,4-benzoquinone + S-Adenosyl-L-methionine <=> 2-Octaprenyl-3-methyl-6-methoxy-1,4-benzoquinone + S-Adenosyl-L-homocysteine (R04990). Catalysed by demethylmenaquinone methyltransferase / 2-methoxy-6-polyprenyl-1,4-benzoquinol methylase: ubiE.
2-Octaprenyl-3-methyl-5-hydroxy-6-methoxy-1,4-benzoquinone <=> Ubiquinone-8. 2-Octaprenyl-3-methyl-5-hydroxy-6-methoxy-1,4-benzoquinone + S-Adenosyl-L-methionine <=> Ubiquinone-8 + S-Adenosyl-L-homocysteine (R05614, EC 2.1.1.64). Catalysed by 2-polyprenyl-6-hydroxyphenyl methylase / 3-demethylubiquinone-9 3-methyltransferase: ubiG.
Dihydro-heme d1 <=> Heme d1. Dihydro-heme d1 + Acceptor <=> Heme d1 + Reduced acceptor (R12698). Catalysed by dihydro-heme d1 dehydrogenase: EBS_1573.
UDP-glucose <=> D-Glucose 1-phosphate. UTP + D-Glucose 1-phosphate <=> Diphosphate + UDP-glucose (R00289, EC 2.7.7.9). Catalysed by UTP--glucose-1-phosphate uridylyltransferase: galU (EBS_1644).
UDP-glucose <=> Amylose. UDP-glucose + Amylose <=> UDP + Amylose (R00292, EC 2.4.1.11). Catalysed by glycogen synthase: EBS_2097.
D-Fructose <=> D-Fructose 6-phosphate. ATP + D-Fructose <=> ADP + D-Fructose 6-phosphate (R00760, EC 2.7.1.4). Catalysed by fructokinase: scrK (EBS_0864).
Prephytoene diphosphate <=> all-trans-Phytoene + Diphosphate (R07270, EC 2.5.1.32). Catalysed by 15-cis-phytoene synthase: crtB.
Enzyme N6-(dihydrolipoyl)lysine + NAD+ <=> Enzyme N6-(lipoyl)lysine + NADH + H+ (R07618, EC 1.8.1.4). Catalysed by dihydrolipoyl dehydrogenase: EBS_0558, EBS_1470.

Other genes on the map
plsX (EBS_1202): glycerol-3-phosphate acyltransferase PlsX [K03621; EC 2.3.1.274]
aguB (EBS_1532): N-carbamoylputrescine amidase [K12251; EC 3.5.1.53]
EBS_0365: conserved hypothetical protein [K24843]

Modules complete in this genome
Valine/isoleucine biosynthesis, pyruvate => valine / 2-oxobutanoate => isoleucine (M00019)
Shikimate pathway, phosphoenolpyruvate + erythrose-4P => chorismate (M00022)
Tryptophan biosynthesis, chorismate => tryptophan (M00023)
Riboflavin biosynthesis, plants and bacteria, GTP => riboflavin/FMN/FAD (M00125)
Histidine biosynthesis, PRPP => histidine (M00026)
Glyoxylate cycle (M00012)
Heme biosynthesis, plants and bacteria, glutamate => heme (M00121)
Leucine biosynthesis, 2-oxoisovalerate => 2-oxoisocaproate (M00432)
Siroheme biosynthesis, glutamyl-tRNA => siroheme (M00846)
